KBase model GCF_001698225.1: Streptomycin biosynthesis
Organism: Gordonia terrae
6 reactions and 6 genes.
The model file names no subsystems; reactions are grouped by the subsystem or pathway that their identifiers have in BiGG, VMH, KEGG or MetaCyc, so a group may be only a fragment of its pathway.

reaction | equation | compartment | EC | gene rule | PMID
rxn01675_c0: dTTP:alpha-D-glucose-1-phosphate thymidylyltransferase | Glucose-1-phosphate + TTP <-> PPi + dTDPglucose | cytosol | 2.7.7.24 | rfbA and rfbA | -
rxn01997_c0: dTDPglucose 4,6-hydro-lyase | dTDPglucose -> H2O + dTDP-4-oxo-6-deoxy-D-glucose | cytosol | 4.2.1.46 | rfbB and rfbB | -
rxn02000_c0: dTDP-4-dehydro-6-deoxy-D-glucose 3,5-epimerase | dTDP-4-oxo-6-deoxy-D-glucose <-> dTDP-4-oxo-L-rhamnose | cytosol | 5.1.3.13 | BCM27_RS03135 | -
rxn02003_c0: dTDP-6-deoxy-L-mannose:NADP+ 4-oxidoreductase | NADP + dTDP-rhamnose <-> NADPH + H+ + dTDP-4-oxo-L-rhamnose | cytosol | 1.1.1.133 | rfbD | -
rxn00883_c0: 1D-myo-Inositol 3-phosphate phosphohydrolase | H2O + Inositol 3-phosphate -> Phosphate + L-Inositol | cytosol | 3.1.3.25 | BCM27_RS11575 | -
rxn00879_c0: myo-Inositol:NAD+ 2-oxidoreductase | NAD + L-Inositol <-> NADH + H+ + 2-Inosose | cytosol | 1.1.1.18 | BCM27_RS04660 | -